One subsystem of AGORA2 Escherichia coli KTE15, a genome-scale metabolic model of Escherichia coli KTE15, version 2.01: 5 reactions and 8 genes.

1. Propanoate:CoA ligase (AMP-forming) irreversible
   ATP + H+ + Propionate -> Propinol adenylate + Diphosphate  (cytosol)
   Genes: WP_000078222.1 or WCU_RS03675

2. Propinol Adenylate:Coa Ligase (AMP-Forming) Ec:6.2.1.17 Ec:6.2.1.1
   Propinol adenylate + CoA <-> AMP + H+ + Propanoyl-CoA  (cytosol)
   Genes: WCU_RS03675 or WP_000078222.1

3. ATP:(R)-Glycerate 3-Phosphotransferase Ec:2.7.1.31
   ATP + D-glycerate -> 3-Phospho-D-glycerate + ADP + H+  (cytosol)
   Genes: (WCU_RS22775 or WP_001350199.1) or (WP_001350223.1 or WCU_RS12930 or WCU_RS17045)

4. Isocitrate:NADP+ Oxidoreductase (Decarboxylating) Ec:1.1.1.42
   Isocitrate + NADP+ <-> oxalatosuccinate(3-) + H+ + NADPH  (cytosol)
   Genes: WCU_RS19290

5. Oxalosuccinate:NADP+ Oxidoreductase (Decarboxylating) Ec:1.1.1.42
   oxalatosuccinate(3-) + H+ -> 2-Oxoglutarate + CO2  (cytosol)
   Genes: WCU_RS19290

Subsystem: Unassigned